Oxidative Phosphorylation in an organism or community that the file does not name
Subsystem of Strepto (27410/group-assignment-2021-Group-69420-lycopene-production-in-S.cerevisiae), a genome-scale metabolic model of an organism or community that the file does not name. It holds 36 reactions and 74 genes.
The model file names no subsystems; reactions are grouped by the subsystem or pathway that their identifiers have in BiGG, VMH, KEGG or MetaCyc, so a group may be only a fragment of its pathway.

1. ATP synthase (four protons for one ATP) (periplasm), EC 3.6.3.14
   ADP [cytosol] + Phosphate [cytosol] + 4 H+ [periplasm] -> ATP [cytosol] + 3 H+ [cytosol] + H2O [cytosol]
   Genes: WP_011030208.1 or (WP_003973623.1 and WP_011030208.1)

2. Calcium transport via ABC system, EC 3.6.3.8
   ATP [cytosol] + H2O [cytosol] + Calcium [extracellular space] -> ADP [cytosol] + Calcium [cytosol] + H+ [cytosol] + Phosphate [cytosol]
   Genes: WP_011029584.1

3. Cytochrome oxidase bd (ubiquinol-8: 2 protons)
   2 H+ [cytosol] + 0.5 O2 [cytosol] + Ubiquinol-8 [cytosol] -> H2O [cytosol] + Ubiquinone-8 [cytosol] + 2 H+ [extracellular space]
   Genes: WP_003974998.1 and WP_011029331.1 and WP_011029332.1

4. Formate dehydrogenase (quinone-8: 2 protons), EC 1.2.2.1
   Formate [cytosol] + 3 H+ [cytosol] + Ubiquinone-8 [cytosol] -> CO2 [cytosol] + Ubiquinol-8 [cytosol] + 2 H+ [extracellular space]
   Genes: WP_003972418.1

5. Glucose dehydrogenase (ubiquinone-8 as acceptor) (periplasm)
   Ubiquinone-8 [cytosol] + D-Glucose [periplasm] + H2O [periplasm] -> Ubiquinol-8 [cytosol] + D-Gluconate [periplasm] + H+ [periplasm]
   Genes: WP_161270215.1

6. L-Lactate dehydrogenase (ubiquinone), EC 1.1.2.3
   L-Lactate + Ubiquinone-8 -> Pyruvate + Ubiquinol-8  (cytosol)
   Genes: WP_003978098.1 or (WP_011027371.1 and WP_011027372.1) or (WP_003978042.1 and WP_011027371.1 and WP_011027372.1)

7. Pyruvate oxidase
   H2O + Pyruvate + Ubiquinone-8 -> Acetate + CO2 + Ubiquinol-8  (cytosol)
   Genes: WP_011030693.1 or WP_011031645.1

8. NADH dehydrogenase (ubiquinone-8 & 3 protons), EC 1.6.5.3
   4 H+ [cytosol] + NADH [cytosol] + Ubiquinone-8 [cytosol] -> NAD+ [cytosol] + Ubiquinol-8 [cytosol] + 3 H+ [extracellular space]
   Genes: WP_161270164.1

9. NADH dehydrogenase (ubiquinone-8 & 3 protons) (periplasm), EC 1.6.5.3
   4 H+ [cytosol] + NADH [cytosol] + Ubiquinone-8 [cytosol] -> NAD+ [cytosol] + Ubiquinol-8 [cytosol] + 3 H+ [periplasm]
   Genes: WP_161270164.1 or (WP_011029755.1 and WP_161270164.1) or (WP_011029758.1 and WP_161270164.1)

10. NADH dehydrogenase (demethylmenaquinone-8 & 3 protons) (periplasm), EC 1.6.5.3
   2-Demethylmenaquinone 8 [cytosol] + 4 H+ [cytosol] + NADH [cytosol] -> 2-Demethylmenaquinol 8 [cytosol] + NAD+ [cytosol] + 3 H+ [periplasm]
   Genes: WP_161270164.1 or (WP_011029755.1 and WP_161270164.1) or (WP_011029758.1 and WP_161270164.1)

11. NADH2r
   H+ + NADH + Ubiquinone -> NAD+ + Ubiquinol  (cytosol)
   Genes: WP_003974371.1 and WP_003974372.1 and WP_003974373.1 and WP_003974374.1 and WP_003974379.1 and WP_003974380.1 and WP_003974383.1 and WP_006133126.1 and WP_011029733.1 and WP_011029734.1 and WP_011029736.1 and WP_011029738.1 and WP_016327003.1

12. NADH dehydrogenase (ubiquinone-8 )
   H+ + NADH + Ubiquinone-8 -> NAD+ + Ubiquinol-8  (cytosol)
   Genes: WP_011029760.1 or WP_011030965.1 or WP_011031431.1 or (WP_011031336.1 and WP_016326415.1) or (WP_003974371.1 and WP_003974372.1 and WP_003974373.1 and WP_003974374.1 and WP_003974379.1 and WP_003974380.1 and WP_003974383.1 and WP_006133126.1 and WP_011029733.1 and WP_011029734.1 and WP_011029736.1 and WP_011029738.1 and WP_016327003.1)

13. NADH dehydrogenase (demethylmenaquinone-8 & 2.8 protons), EC 1.6.5.3
   2-Demethylmenaquinone 8 [cytosol] + 3.8 H+ [cytosol] + NADH [cytosol] -> 2-Demethylmenaquinol 8 [cytosol] + NAD+ [cytosol] + 2.8 H+ [extracellular space]
   Genes: WP_161270164.1 or (WP_011031336.1 and WP_016326415.1)

14. NADH dehydrogenase (demethylmenaquinone-8 & 0 protons)
   2-Demethylmenaquinone 8 + H+ + NADH -> 2-Demethylmenaquinol 8 + NAD+  (cytosol)
   Genes: WP_011031431.1 or (WP_011031336.1 and WP_016326415.1) or (WP_003974371.1 and WP_003974372.1 and WP_003974373.1 and WP_003974374.1 and WP_003974379.1 and WP_003974380.1 and WP_003974383.1 and WP_006133126.1 and WP_011029733.1 and WP_011029734.1 and WP_011029736.1 and WP_011029738.1 and WP_016327003.1)

15. NADPH Quinone Reductase (Ubiquinone-8)
   H+ + NADPH + Ubiquinone-8 -> NADP+ + Ubiquinol-8  (cytosol)
   Genes: WP_003973903.1 or WP_011030039.1

16. NAD transhydrogenase, EC 1.6.1.3
   NAD+ + NADPH -> NADH + NADP+  (cytosol)
   Genes: WP_011031784.1 and WP_030864433.1

17. Nitrate reductase (Ubiquinol-8)
   2 H+ [cytosol] + Nitrate [cytosol] + Ubiquinol-8 [cytosol] -> H2O [cytosol] + Nitrite [cytosol] + Ubiquinone-8 [cytosol] + 2 H+ [extracellular space]
   Genes: (WP_011026933.1 and WP_011026935.1) or (WP_003972444.1 and WP_011029970.1 and WP_011030993.1 and WP_037897843.1)

18. Nitrite Reductase (NADH), EC 1.7.1.4
   5 H+ + 3 NADH + Nitrite -> 2 H2O + 3 NAD+ + Ammonium  (cytosol)
   Genes: WP_011028381.1 or WP_011028382.1 or (WP_003972818.1 and WP_011028382.1 and WP_161270036.1)

19. QRr
   H+ + NADPH + Ubiquinone -> NADP+ + Ubiquinol  (cytosol)
   Genes: WP_003975111.1

20. Succinate dehydrogenase (irreversible)
   Ubiquinone-8 + Succinate -> Fumarate + Ubiquinol-8  (cytosol)
   Genes: WP_011031437.1

21. NAD(P) transhydrogenase, EC 1.6.1.1
   NADH [cytosol] + NADP+ [cytosol] + 2 H+ [extracellular space] -> 2 H+ [cytosol] + NAD+ [cytosol] + NADPH [cytosol]
   Genes: WP_011031784.1 and WP_030864433.1

22. NAD(P) transhydrogenase (periplasm), EC 1.6.1.1
   NADH [cytosol] + NADP+ [cytosol] + 2 H+ [periplasm] -> 2 H+ [cytosol] + NAD+ [cytosol] + NADPH [cytosol]
   Genes: WP_011031784.1 and WP_030864433.1

23. Thioredoxin reductase (NADPH), EC 1.8.1.9
   H+ + NADPH + Oxidized thioredoxin -> NADP+ + Reduced thioredoxin  (cytosol)
   Genes: WP_003971843.1 or WP_003975041.1 or WP_003975042.1 or WP_011027416.1 or WP_011027649.1

24. Cytochrome b6/f complex periplasm
   2 H+ [cytosol] + 2 Plastocyanin(Cu2+) [periplasm] + Plastoquinol [periplasm] -> 4 H+ [periplasm] + 2 Plastocyanin(Cu+) [periplasm] + Plastoquinone [periplasm]
   Genes: WP_003977470.1

25. Cytochrome c oxidase, synechocystis (2 protons periplasm)
   4 H+ [cytosol] + 0.5 O2 [periplasm] + 2 Plastocyanin(Cu+) [periplasm] -> 2 H+ [periplasm] + H2O [periplasm] + 2 Plastocyanin(Cu2+) [periplasm]

26. NAD(P)H dehydrogenase (plastoquinone-8 & 3 protons) (periplasm)
   4 H+ [cytosol] + NADPH [cytosol] + Plastoquinone [periplasm] -> NADP+ [cytosol] + 3 H+ [periplasm] + Plastoquinol [periplasm]
   Genes: (WP_003974343.1 and WP_003974348.1 and WP_011029757.1 and WP_011029760.1) or (WP_003974343.1 and WP_003974348.1 and WP_011029757.1 and WP_011029760.1 and WP_161270164.1)

27. NAD(P)H dehydrogenase (plastoquinone-8 & 3 protons) (periplasm)
   4 H+ [cytosol] + NADH [cytosol] + Plastoquinone [periplasm] -> NAD+ [cytosol] + 3 H+ [periplasm] + Plastoquinol [periplasm]
   Genes: (WP_003974343.1 and WP_003974348.1 and WP_011029757.1 and WP_011029760.1) or (WP_003974343.1 and WP_003974348.1 and WP_011029757.1 and WP_011029760.1 and WP_161270164.1)

28. CYO1a
   2 H+ [cytosol] + 2 Ferricytochrome c [cytosol] + Ubiquinol [cytosol] -> 2 H+ [extracellular space] + 2 Ferrocytochrome c C42H53FeN8O6S2 [cytosol] + Ubiquinone [cytosol]
   Genes: WP_003976665.1 and WP_003976666.1 and WP_011028167.1

29. CYO1b
   0.5 O2 + 2 Ferrocytochrome c C42H53FeN8O6S2 -> H2O + 2 Ferricytochrome c  (cytosol)
   Genes: WP_003976660.1 and WP_003976664.1 and WP_003976885.1 and WP_011028168.1

30. Cytochrome oxidase bd (menaquinol-8: 2 protons) (periplasm)
   2 H+ [cytosol] + Menaquinol 8 [cytosol] + 0.5 O2 [cytosol] -> H2O [cytosol] + Menaquinone 8 [cytosol] + 2 H+ [periplasm]
   Genes: WP_011029331.1 and WP_011029332.1

31. L-Lactate dehydrogenase (menaquinone), EC 1.1.2.3
   L-Lactate + Menaquinone 8 -> Menaquinol 8 + Pyruvate  (cytosol)
   Genes: WP_003978098.1 or (WP_011027371.1 and WP_011027372.1) or (WP_003978042.1 and WP_011027371.1 and WP_011027372.1)

32. Nitrate reductase (Menaquinol-8)
   2 H+ [cytosol] + Menaquinol 8 [cytosol] + Nitrate [cytosol] -> H2O [cytosol] + Menaquinone 8 [cytosol] + Nitrite [cytosol] + 2 H+ [extracellular space]
   Genes: (WP_011026933.1 and WP_011026935.1) or (WP_003972444.1 and WP_011029970.1 and WP_011030993.1 and WP_037897843.1)

33. NADH dehydrogenase (menaquinone-8 & 0 protons)
   H+ + Menaquinone 8 + NADH -> Menaquinol 8 + NAD+  (cytosol)
   Genes: WP_011031431.1 or (WP_011031336.1 and WP_016326415.1) or (WP_003974371.1 and WP_003974372.1 and WP_003974373.1 and WP_003974374.1 and WP_003974379.1 and WP_003974380.1 and WP_003974383.1 and WP_006133126.1 and WP_011029733.1 and WP_011029734.1 and WP_011029736.1 and WP_011029738.1 and WP_016327003.1)

34. NADH dehydrogenase (menaquinone-8 & 3 protons) (periplasm), EC 1.6.5.3
   4 H+ [cytosol] + Menaquinone 8 [cytosol] + NADH [cytosol] -> Menaquinol 8 [cytosol] + NAD+ [cytosol] + 3 H+ [periplasm]
   Genes: WP_161270164.1 or (WP_011029755.1 and WP_161270164.1) or (WP_011029758.1 and WP_161270164.1) or (WP_003975441.1 and WP_011029758.1 and WP_011029759.1) or (WP_003972421.1 and WP_003974344.1 and WP_003975441.1 and WP_011029756.1 and WP_011029758.1 and WP_011029759.1 and WP_011029760.1 and WP_016327774.1 and WP_161270164.1)

35. NADH dehydrogenase (menaquinone-8 & 2 protons), EC 1.6.5.3
   3 H+ [cytosol] + Menaquinone 8 [cytosol] + NADH [cytosol] -> Menaquinol 8 [cytosol] + NAD+ [cytosol] + 2 H+ [extracellular space]
   Genes: WP_161270164.1 or (WP_011031336.1 and WP_016326415.1)

36. NADPH Quinone Reductase (Menaquinone-8)
   H+ + Menaquinone 8 + NADPH -> Menaquinol 8 + NADP+  (cytosol)
   Genes: WP_011029735.1